Pathway: 2-Oxocarboxylic acid metabolism - Bradyrhizobium genosp. A
KEGG pathway bgea01210
Organism: Bradyrhizobium genosp. A (Prokaryotes > Bacteria > Alphaproteobacteria > Bradyrhizobium)
Genes are placed on KEGG's reference pathway by orthology. The organism may not use every step.
Only part of this genome's gene assignments is listed here.
Class: Pathway map

Valine/isoleucine biosynthesis, pyruvate => valine / 2-oxobutanoate => isoleucine (module M00019, complete in this genome):
(1) Pyruvate => (S)-2-Acetolactate. (S)-2-Acetolactate + CO2 <=> 2 Pyruvate (R00226, EC 2.2.1.6). Catalysed by acetolactate synthase I/III small subunit: ilvN (ACP2YP_29950).
(2) (S)-2-Acetolactate <=> 3-Hydroxy-3-methyl-2-oxobutanoic acid (R05071, EC 1.1.1.86). Catalysed by ketol-acid reductoisomerase: ilvC (ACP2YP_29930).
(3) 3-Hydroxy-3-methyl-2-oxobutanoic acid => (R)-2,3-Dihydroxy-3-methylbutanoate. (R)-2,3-Dihydroxy-3-methylbutanoate + NADP+ <=> 3-Hydroxy-3-methyl-2-oxobutanoic acid + NADPH + H+ (R04440, EC 1.1.1.86). Catalysed by ketol-acid reductoisomerase: ilvC.
- Alternative to steps 2-3: (S)-2-Acetolactate => (R)-2,3-Dihydroxy-3-methylbutanoate. (R)-2,3-Dihydroxy-3-methylbutanoate + NADP+ <=> (S)-2-Acetolactate + NADPH + H+ (R04439, EC 1.1.1.86). Catalysed by ketol-acid reductoisomerase: ilvC.
(4) (R)-2,3-Dihydroxy-3-methylbutanoate => 3-Methyl-2-oxobutanoic acid. (R)-2,3-Dihydroxy-3-methylbutanoate <=> 3-Methyl-2-oxobutanoic acid + H2O (R04441, EC 4.2.1.9). Catalysed by dihydroxy-acid dehydratase: ilvD (ACP2YP_20205), ilvD (ACP2YP_21250), ilvD (ACP2YP_28050).
(5) 3-Methyl-2-oxobutanoic acid <=> L-Valine. Reaction R01214.
(6) New starting compound: 2-Oxobutanoate => (S)-2-Aceto-2-hydroxybutanoate. Pyruvate + 2-Oxobutanoate <=> (S)-2-Aceto-2-hydroxybutanoate + CO2 (R08648, EC 2.2.1.6). Catalysed by acetolactate synthase I/III small subunit: ilvN.
(7) (S)-2-Aceto-2-hydroxybutanoate <=> (R)-3-Hydroxy-3-methyl-2-oxopentanoate (R05069, EC 1.1.1.86). Catalysed by ketol-acid reductoisomerase: ilvC.
(8) (R)-3-Hydroxy-3-methyl-2-oxopentanoate => (R)-2,3-Dihydroxy-3-methylpentanoate. (R)-2,3-Dihydroxy-3-methylpentanoate + NADP+ <=> (R)-3-Hydroxy-3-methyl-2-oxopentanoate + NADPH + H+ (R05068, EC 1.1.1.86). Catalysed by ketol-acid reductoisomerase: ilvC.
(9) (R)-2,3-Dihydroxy-3-methylpentanoate => (S)-3-Methyl-2-oxopentanoic acid. (R)-2,3-Dihydroxy-3-methylpentanoate <=> (S)-3-Methyl-2-oxopentanoic acid + H2O (R05070, EC 4.2.1.9). Catalysed by dihydroxy-acid dehydratase: ilvD.
(10) (S)-3-Methyl-2-oxopentanoic acid <=> L-Isoleucine. Reaction R02199.

Leucine biosynthesis, 2-oxoisovalerate => 2-oxoisocaproate (module M00432, complete in this genome):
(1) 3-Methyl-2-oxobutanoic acid + Acetyl-CoA => alpha-Isopropylmalate. alpha-Isopropylmalate + CoA <=> Acetyl-CoA + 3-Methyl-2-oxobutanoic acid + H2O (R01213, EC 2.3.3.13). Catalysed by 2-isopropylmalate synthase: ACP2YP_29605.
(2) alpha-Isopropylmalate => (2R,3S)-3-Isopropylmalate. alpha-Isopropylmalate <=> 2-Isopropylmaleate + H2O (R03968, EC 4.2.1.33). Catalysed by 3-isopropylmalate/(R)-2-methylmalate dehydratase large subunit: leuC (ACP2YP_02115), leuC (ACP2YP_17555), leuC (ACP2YP_33145); 3-isopropylmalate/(R)-2-methylmalate dehydratase small subunit: leuD (ACP2YP_02090), leuD (ACP2YP_17550), leuD (ACP2YP_33150). Then: (2R,3S)-3-Isopropylmalate <=> 2-Isopropylmaleate + H2O (R04001, EC 4.2.1.33). Catalysed by 3-isopropylmalate/(R)-2-methylmalate dehydratase large subunit: leuC; 3-isopropylmalate/(R)-2-methylmalate dehydratase small subunit: leuD.
(3) (2R,3S)-3-Isopropylmalate => 4-Methyl-2-oxopentanoate. (2R,3S)-3-Isopropylmalate + NAD+ <=> (2S)-2-Isopropyl-3-oxosuccinate + NADH + H+ (R04426, EC 1.1.1.85). Catalysed by 3-isopropylmalate dehydrogenase: leuB (ACP2YP_02025). Then: 4-Methyl-2-oxopentanoate + CO2 <=> (2S)-2-Isopropyl-3-oxosuccinate (R01652). Non-enzymatic.

Ornithine biosynthesis, glutamate => ornithine (module M00028, complete in this genome):
(1) L-Glutamate => N-Acetyl-L-glutamate. Reaction R00259.
(2) N-Acetyl-L-glutamate => N-Acetyl-L-glutamate 5-phosphate. ATP + N-Acetyl-L-glutamate <=> ADP + N-Acetyl-L-glutamate 5-phosphate (R02649, EC 2.7.2.8). Catalysed by acetylglutamate kinase: argB (ACP2YP_37425).
(3) N-Acetyl-L-glutamate 5-phosphate => N-Acetyl-L-glutamate 5-semialdehyde. N-Acetyl-L-glutamate 5-semialdehyde + Orthophosphate + NADP+ <=> N-Acetyl-L-glutamate 5-phosphate + NADPH + H+ (R03443, EC 1.2.1.38). Catalysed by N-acetyl-gamma-glutamyl-phosphate reductase: argC (ACP2YP_19155).
(4) N-Acetyl-L-glutamate 5-semialdehyde => N-Acetylornithine. N-Acetylornithine + 2-Oxoglutarate <=> N-Acetyl-L-glutamate 5-semialdehyde + L-Glutamate (R02283, EC 2.6.1.11). Catalysed by acetylornithine/N-succinyldiaminopimelate aminotransferase: ACP2YP_20370.
(5) N-Acetylornithine => L-Ornithine. Reaction R00669 or R02282.

Citrate cycle, first carbon oxidation, oxaloacetate => 2-oxoglutarate (module M00010, complete in this genome):
(1) Oxaloacetate + Acetyl-CoA => Citrate. Reaction R00351.
(2) Citrate => Isocitrate. Citrate <=> cis-Aconitate + H2O (R01325, EC 4.2.1.3). Catalysed by aconitate hydratase A / 2-methylisocitrate dehydratase: acnA (ACP2YP_02220). Then: Isocitrate <=> cis-Aconitate + H2O (R01900, EC 4.2.1.3). Catalysed by aconitate hydratase A / 2-methylisocitrate dehydratase: acnA. Alternatively: Citrate <=> Isocitrate (R01324, EC 4.2.1.3). Catalysed by aconitate hydratase A / 2-methylisocitrate dehydratase: acnA.
(3) Isocitrate => 2-Oxoglutarate. Reaction R01899 then R00268 or R00267 or R00709.

Isoleucine biosynthesis, pyruvate => 2-oxobutanoate (module M00535, partly present):
(1) Pyruvate => (R)-2-Methylmalate. Reaction R07399.
(2) (R)-2-Methylmalate => 2-Methylmaleate. (R)-2-Methylmalate <=> 2-Methylmaleate + H2O (R03896, EC 4.2.1.35). Catalysed by 3-isopropylmalate/(R)-2-methylmalate dehydratase large subunit: leuC; 3-isopropylmalate/(R)-2-methylmalate dehydratase small subunit: leuD.
(3) 2-Methylmaleate => D-erythro-3-Methylmalate. 2-Methylmaleate + H2O <=> D-erythro-3-Methylmalate (R03898, EC 4.2.1.35). Catalysed by 3-isopropylmalate/(R)-2-methylmalate dehydratase large subunit: leuC; 3-isopropylmalate/(R)-2-methylmalate dehydratase small subunit: leuD.
(4) D-erythro-3-Methylmalate => 2-Oxobutanoate. 2-Oxobutanoate + CO2 + NADH + H+ <=> D-erythro-3-Methylmalate + NAD+ (R00994, EC 1.1.1.85). Catalysed by 3-isopropylmalate dehydrogenase: leuB.

Further reactions:
- 4-Phospho-L-aspartate => L-Aspartate 4-semialdehyde. L-Aspartate 4-semialdehyde + Orthophosphate + NADP+ <=> 4-Phospho-L-aspartate + NADPH + H+ (R02291, EC 1.2.1.11). Catalysed by aspartate-semialdehyde dehydrogenase: ACP2YP_20930.
- L-Aspartate 4-semialdehyde => L-2,4-Diaminobutanoate. L-Glutamate + L-Aspartate 4-semialdehyde <=> 2-Oxoglutarate + L-2,4-Diaminobutanoate (R06977, EC 2.6.1.76). Catalysed by diaminobutyrate-2-oxoglutarate transaminase: ectB (ACP2YP_34295).
- Links 2-Oxoglutarate + L-Phenylalanine and L-Glutamate + Phenylpyruvate. L-Phenylalanine + 2-Oxoglutarate <=> Phenylpyruvate + L-Glutamate (R00694, EC 2.6.1.1). Catalysed by aspartate aminotransferase: ACP2YP_31580, ACP2YP_32565, ACP2YP_33530, ACP2YP_33645, ACP2YP_33770.
- Links 2-Oxoglutarate + L-Tyrosine and L-Glutamate + 3-(4-Hydroxyphenyl)pyruvate. L-Tyrosine + 2-Oxoglutarate <=> 3-(4-Hydroxyphenyl)pyruvate + L-Glutamate (R00734, EC 2.6.1.1). Catalysed by aspartate aminotransferase: ACP2YP_31580, ACP2YP_32565, ACP2YP_33530, ACP2YP_33645, ACP2YP_33770.
- 2-Oxoglutarate => Succinyl-CoA. 2-Oxoglutarate + CoA + NAD+ <=> Succinyl-CoA + CO2 + NADH + H+ (R08549, EC 1.2.1.105). Catalysed by dihydrolipoyl dehydrogenase: lpdA (ACP2YP_02305), lpdA (ACP2YP_21340); 2-oxoglutarate dehydrogenase E2 component (dihydrolipoamide succinyltransferase): odhB (ACP2YP_02295).
- 2-Oxoadipate => Glutaryl-CoA. 2-Oxoadipate + CoA + NAD+ <=> Glutaryl-CoA + CO2 + NADH + H+ (R01933, EC 1.2.1.-). Catalysed by dihydrolipoyl dehydrogenase: lpdA; 2-oxoglutarate dehydrogenase E2 component (dihydrolipoamide succinyltransferase): odhB.
- Pyruvate => Acetyl-CoA. Pyruvate + CoA + NAD+ <=> Acetyl-CoA + CO2 + NADH + H+ (R00209, EC 1.2.1.104). Catalysed by pyruvate dehydrogenase E1 component subunit alpha: pdhA (ACP2YP_21365); dihydrolipoyl dehydrogenase: lpdA; pyruvate dehydrogenase E2 component (dihydrolipoyllysine-residue acetyltransferase): ACP2YP_21345.
- 3-Methyl-2-oxobutanoic acid => 2-Methylpropanoyl-CoA. 3-Methyl-2-oxobutanoic acid + CoA + NAD+ <=> 2-Methylpropanoyl-CoA + CO2 + NADH + H+ (R01210, EC 1.2.1.25). Catalysed by 2-oxoisovalerate dehydrogenase E1 component subunit alpha: pdhA (ACP2YP_23490); dihydrolipoyl dehydrogenase: lpdA; 2-oxoisovalerate dehydrogenase E2 component (dihydrolipoyl transacylase): ACP2YP_23500.
- (S)-3-Methyl-2-oxopentanoic acid => (S)-2-Methylbutanoyl-CoA. (S)-3-Methyl-2-oxopentanoic acid + CoA + NAD+ <=> (S)-2-Methylbutanoyl-CoA + CO2 + NADH + H+ (R03171, EC 1.2.1.25). Catalysed by 2-oxoisovalerate dehydrogenase E1 component subunit alpha: pdhA; dihydrolipoyl dehydrogenase: lpdA; 2-oxoisovalerate dehydrogenase E2 component (dihydrolipoyl transacylase): ACP2YP_23500.
- Oxaloacetate <=> L-Aspartate. L-Aspartate + 2-Oxoglutarate <=> Oxaloacetate + L-Glutamate (R00355, EC 2.6.1.1). Catalysed by aspartate aminotransferase: ACP2YP_31580, ACP2YP_32565, ACP2YP_33530, ACP2YP_33645, ACP2YP_33770.
- alpha-Isopropylmalate => (2R,3S)-3-Isopropylmalate. (2R,3S)-3-Isopropylmalate <=> alpha-Isopropylmalate (R10170, EC 4.2.1.33). Catalysed by 3-isopropylmalate/(R)-2-methylmalate dehydratase large subunit: leuC; 3-isopropylmalate/(R)-2-methylmalate dehydratase small subunit: leuD.
- (2R,3S)-3-Isopropylmalate => 4-Methyl-2-oxopentanoate. (2R,3S)-3-Isopropylmalate + NAD+ <=> 4-Methyl-2-oxopentanoate + CO2 + NADH + H+ (R10052, EC 1.1.1.85). Catalysed by 3-isopropylmalate dehydrogenase: leuB.
- 4-Methyl-2-oxopentanoate => 3-Methylbutanoyl-CoA. 4-Methyl-2-oxopentanoate + CoA + NAD+ <=> 3-Methylbutanoyl-CoA + CO2 + NADH + H+ (R01651, EC 1.2.1.25). Catalysed by 2-oxoisovalerate dehydrogenase E1 component subunit alpha: pdhA; dihydrolipoyl dehydrogenase: lpdA; 2-oxoisovalerate dehydrogenase E2 component (dihydrolipoyl transacylase): ACP2YP_23500.
- 2-(2'-Methylthio)ethylmalic acid <=> 3-(2'-Methylthio)ethylmalic acid (R08620, EC 4.2.1.170). Catalysed by 3-isopropylmalate/(R)-2-methylmalate dehydratase large subunit: leuC.
- 2-(3'-Methylthio)propylmalic acid <=> 3-(3'-Methylthio)propylmalic acid (R08624, EC 4.2.1.170). Catalysed by 3-isopropylmalate/(R)-2-methylmalate dehydratase large subunit: leuC.
- 2-(4'-Methylthio)butylmalic acid <=> 3-(4'-Methylthio)butylmalic acid (R08628, EC 4.2.1.170). Catalysed by 3-isopropylmalate/(R)-2-methylmalate dehydratase large subunit: leuC.
- 2-(5'-Methylthio)pentylmalic acid <=> 3-(5'-Methylthio)pentylmalic acid (R08634, EC 4.2.1.170). Catalysed by 3-isopropylmalate/(R)-2-methylmalate dehydratase large subunit: leuC.
- 2-(6'-Methylthio)hexylmalic acid <=> 3-(6'-Methylthio)hexylmalic acid (R08641, EC 4.2.1.170). Catalysed by 3-isopropylmalate/(R)-2-methylmalate dehydratase large subunit: leuC.
- 2-(7'-Methylthio)heptylmalic acid <=> 3-(7'-Methylthio)heptylmalic acid (R08645, EC 4.2.1.170). Catalysed by 3-isopropylmalate/(R)-2-methylmalate dehydratase large subunit: leuC.

Modules complete in this genome:
- Valine/isoleucine biosynthesis, pyruvate => valine / 2-oxobutanoate => isoleucine (M00019)
- Ornithine biosynthesis, glutamate => ornithine (M00028)
- Citrate cycle, first carbon oxidation, oxaloacetate => 2-oxoglutarate (M00010)
- Citrate cycle, second carbon oxidation, 2-oxoglutarate => oxaloacetate (M00011)
- Leucine biosynthesis, 2-oxoisovalerate => 2-oxoisocaproate (M00432)
